Xylene degradation in Atopobium parvulum (strain ATCC 33793 / DSM 20469 / JCM 10300 / VPI 0546)
Subsystem of Path2Models BMID000000140485, a genome-scale metabolic model of Atopobium parvulum (strain ATCC 33793 / DSM 20469 / JCM 10300 / VPI 0546). It holds 3 reactions and 2 genes.
The model assigns no subsystems; reactions are grouped by the KEGG pathway of their KEGG reaction, so a group may be only a fragment of its pathway. Arrows are two-way because the pipeline did not curate directions.

- H(+) + NADH(2-) + acetyl-CoA(4-) <=> CoA + acetaldehyde + NAD(+) in the intracellular. acetaldehyde:NAD+ oxidoreductase (CoA-acetylating) (EC 1.2.1.10), encoded by adhE or MetaCyc_GH57_651_MONOMER.
- 2-Hydroxy-cis-hex-2,4-dienoate + H2O <=> 4-hydroxy-2-oxohexanoate in the intracellular. R05297 (EC 4.2.1.132, 4.2.1.80), no gene assigned.
- pyruvate + propanal <=> 4-hydroxy-2-oxohexanoate in the intracellular. R05298 (EC 4.1.3.-, 4.1.3.39), no gene assigned.